Transport in Lactobacillus delbrueckii
Subsystem of Lactobacillus delbrueckii strain Lacto_22L (Tjmoutinho/Lactobacillus), a genome-scale metabolic model of Lactobacillus delbrueckii. It holds 88 reactions and 57 genes.
The model file names no subsystems; reactions are grouped by the subsystem or pathway that their identifiers have in BiGG, VMH, KEGG or MetaCyc, so a group may be only a fragment of its pathway.

1. L-methionine R-oxide transport via ABC system (rxn05614_c)
   H2O [cytosol] + ATP [cytosol] + L-methionine R-oxide [extracellular] → ADP [cytosol] + Phosphate [cytosol] + H+ [cytosol] + L-methionine R-oxide [cytosol]
   Genes: (1584_._14_._peg_._1563 or 1584_._14_._peg_._1898) and 1584_._14_._peg_._1565

2. Lead (Pb+2) ABC transporter (rxn10344_c)
   H2O [cytosol] + ATP [cytosol] + Pb [cytosol] → ADP [cytosol] + Phosphate [cytosol] + H+ [cytosol] + Pb [extracellular]
   Genes: 1584_._14_._peg_._1419 or 1584_._14_._peg_._144

3. glycine transport in/out via proton symport (rxn05582_c), EC 2.A.3.1.-
   Glycine [extracellular] + H+ [extracellular] ⇌ Glycine [cytosol] + H+ [cytosol]
   Genes: 1584_._14_._peg_._773

4. oligopeptide-transporting ATPase (rxn05542_c), EC 3.6.3.23, 3.A.1.5.-
   H2O [cytosol] + ATP [cytosol] + L-alanylglycine [extracellular] → ADP [cytosol] + Phosphate [cytosol] + H+ [cytosol] + L-alanylglycine [cytosol]
   Genes: (1584_._14_._peg_._2061 or 1584_._14_._peg_._377) or (1584_._14_._peg_._2059 or 1584_._14_._peg_._375) or (1584_._14_._peg_._2060 or 1584_._14_._peg_._378) or (1584_._14_._peg_._1223 or 1584_._14_._peg_._1461 or 1584_._14_._peg_._1552 or 1584_._14_._peg_._2017 or 1584_._14_._peg_._2050 or 1584_._14_._peg_._2051 or 1584_._14_._peg_._2053 or 1584_._14_._peg_._2055 or 1584_._14_._peg_._2056 or 1584_._14_._peg_._2057 or 1584_._14_._peg_._313 or 1584_._14_._peg_._374 or 1584_._14_._peg_._397 or 1584_._14_._peg_._615 or 1584_._14_._peg_._644 or 1584_._14_._peg_._653 or 1584_._14_._peg_._88)

5. Dipeptide transport via ABC system (ala-thr) (rxn05545_c), EC 3.A.1.5.-
   H2O [cytosol] + ATP [cytosol] + ala-L-Thr-L [extracellular] → ADP [cytosol] + Phosphate [cytosol] + H+ [cytosol] + ala-L-Thr-L [cytosol]
   Genes: (1584_._14_._peg_._2061 or 1584_._14_._peg_._377) or (1584_._14_._peg_._2059 or 1584_._14_._peg_._375) or (1584_._14_._peg_._2060 or 1584_._14_._peg_._378) or (1584_._14_._peg_._1223 or 1584_._14_._peg_._1461 or 1584_._14_._peg_._1552 or 1584_._14_._peg_._2017 or 1584_._14_._peg_._2050 or 1584_._14_._peg_._2051 or 1584_._14_._peg_._2053 or 1584_._14_._peg_._2055 or 1584_._14_._peg_._2056 or 1584_._14_._peg_._2057 or 1584_._14_._peg_._313 or 1584_._14_._peg_._374 or 1584_._14_._peg_._397 or 1584_._14_._peg_._615 or 1584_._14_._peg_._644 or 1584_._14_._peg_._653 or 1584_._14_._peg_._88)

6. Dipeptide transport via ABC system (ala-glu) (rxn05541_c), EC 3.A.1.5.-
   H2O [cytosol] + ATP [cytosol] + ala-L-glu-L [extracellular] → ADP [cytosol] + Phosphate [cytosol] + H+ [cytosol] + ala-L-glu-L [cytosol]
   Genes: (1584_._14_._peg_._2061 or 1584_._14_._peg_._377) or (1584_._14_._peg_._2059 or 1584_._14_._peg_._375) or (1584_._14_._peg_._2060 or 1584_._14_._peg_._378) or (1584_._14_._peg_._1223 or 1584_._14_._peg_._1461 or 1584_._14_._peg_._1552 or 1584_._14_._peg_._2017 or 1584_._14_._peg_._2050 or 1584_._14_._peg_._2051 or 1584_._14_._peg_._2053 or 1584_._14_._peg_._2055 or 1584_._14_._peg_._2056 or 1584_._14_._peg_._2057 or 1584_._14_._peg_._313 or 1584_._14_._peg_._374 or 1584_._14_._peg_._397 or 1584_._14_._peg_._615 or 1584_._14_._peg_._644 or 1584_._14_._peg_._653 or 1584_._14_._peg_._88)

7. salicin transport via PEP:Pyr PTS (rxn05647_c)
   Phosphoenolpyruvate [cytosol] + Salicin [extracellular] ⇌ Pyruvate [cytosol] + Salicin-6P [cytosol]
   Genes: 1584_._14_._peg_._1338

8. D-glucosamine transport via PEP:Pyr PTS (rxn05569_c)
   Phosphoenolpyruvate [cytosol] + GLUM [extracellular] ⇌ Pyruvate [cytosol] + D-Glucosamine phosphate [cytosol]
   Genes: 1584_._14_._peg_._1338

9. D-fructose transport via PEP:Pyr PTS (rxn05560_c)
   Phosphoenolpyruvate [cytosol] + D-Fructose [extracellular] ⇌ Pyruvate [cytosol] + D-fructose-1-phosphate [cytosol]
   Genes: 1584_._14_._peg_._1338 and 1584_._14_._peg_._936 and 1584_._14_._peg_._936 and 1584_._14_._peg_._936

10. mannitol transport via PEP:Pyr PTS (rxn05617_c)
   Phosphoenolpyruvate [cytosol] + D-Mannitol [extracellular] ⇌ Pyruvate [cytosol] + D-mannitol-1-phosphate [cytosol]
   Genes: 1584_._14_._peg_._1338

11. maltose transport via PEP:Pyr PTS (rxn05607_c)
   Phosphoenolpyruvate [cytosol] + Maltose [extracellular] ⇌ Pyruvate [cytosol] + maltose-6-phosphate [cytosol]
   Genes: 1584_._14_._peg_._1338

12. sucrose transport via PEP:Pyr PTS (rxn05655_c)
   Phosphoenolpyruvate [cytosol] + Sucrose [extracellular] ⇌ Pyruvate [cytosol] + 6-Phosphosucrose [cytosol]
   Genes: 1584_._14_._peg_._1338 and 1584_._14_._peg_._737 and 1584_._14_._peg_._737

13. Galactitol transport via PEP:Pyr PTS (rxn05567_c)
   Phosphoenolpyruvate [cytosol] + Dulcose [extracellular] ⇌ Pyruvate [cytosol] + Galactitol 1-phosphate [cytosol]
   Genes: 1584_._14_._peg_._1338

14. N-Acetyl-D-glucosamine transport via PEP:Pyr PTS (rxn05485_c)
   Phosphoenolpyruvate [cytosol] + N-Acetyl-D-glucosamine [extracellular] ⇌ Pyruvate [cytosol] + N-Acetyl-D-glucosamine 6-phosphate [cytosol]
   Genes: 1584_._14_._peg_._1338

15. arbutin transport via PEP:Pyr PTS (rxn05501_c)
   Phosphoenolpyruvate [cytosol] + Ursin [extracellular] ⇌ Pyruvate [cytosol] + Arbutin-6P [cytosol]
   Genes: 1584_._14_._peg_._1338

16. D-sorbitol transport via PEP:Pyr PTS (rxn10184_c)
   Phosphoenolpyruvate [cytosol] + Sorbitol [extracellular] ⇌ Pyruvate [cytosol] + Sorbitol 6-phosphate [cytosol]
   Genes: 1584_._14_._peg_._1338

17. D-mannose transport via PEP:Pyr PTS (rxn05610_c)
   Phosphoenolpyruvate [cytosol] + D-Mannose [extracellular] ⇌ Pyruvate [cytosol] + D-mannose-6-phosphate [cytosol]
   Genes: 1584_._14_._peg_._779 or (1584_._14_._peg_._1338 and 1584_._14_._peg_._780 and 1584_._14_._peg_._781 and 1584_._14_._peg_._781)

18. D-glucose transport via PEP:Pyr PTS (rxn05226_c)
   D-Glucose [extracellular] + Phosphoenolpyruvate [cytosol] ⇌ Pyruvate [cytosol] + D-glucose-6-phosphate [cytosol]
   Genes: 1584_._14_._peg_._1338

19. trehalose transport via PEP:Pyr PTS (rxn02005_c)
   Phosphoenolpyruvate [cytosol] + TRHL [extracellular] ⇌ Pyruvate [cytosol] + Trehalose 6-phosphate [cytosol]
   Genes: 1584_._14_._peg_._1338 and 1584_._14_._peg_._739 and 1584_._14_._peg_._739

20. cellobiose transport via PEP:Pyr PTS (rxn05518_c)
   Phosphoenolpyruvate [cytosol] + CELB [extracellular] ⇌ Pyruvate [cytosol] + cellobiose 6-phoshate [cytosol]
   Genes: 1584_._14_._peg_._1003 or 1584_._14_._peg_._1313

21. Cadmium-translocating P-type ATPase (rxn05516_c), EC 3.6.3.3, 3.6.3.46, 3.A.3.-.-
   H2O [cytosol] + ATP [cytosol] + Cd2+ [cytosol] → ADP [cytosol] + Phosphate [cytosol] + H+ [cytosol] + Cd2+ [extracellular]
   Genes: 1584_._14_._peg_._1419 or 1584_._14_._peg_._144

22. H2Ot5 (rxn05319_c)
   H2O [cytosol] → H2O [extracellular]

23. oligopeptide-transporting ATPase (rxn05539_c), EC 3.6.3.23, 3.A.1.5.-
   H2O [cytosol] + ATP [cytosol] + Cys-Gly [extracellular] → ADP [cytosol] + Phosphate [cytosol] + H+ [cytosol] + Cys-Gly [cytosol]
   Genes: (1584_._14_._peg_._2061 or 1584_._14_._peg_._377) or (1584_._14_._peg_._2059 or 1584_._14_._peg_._375) or (1584_._14_._peg_._2060 or 1584_._14_._peg_._378) or (1584_._14_._peg_._1223 or 1584_._14_._peg_._1461 or 1584_._14_._peg_._1552 or 1584_._14_._peg_._2017 or 1584_._14_._peg_._2050 or 1584_._14_._peg_._2051 or 1584_._14_._peg_._2053 or 1584_._14_._peg_._2055 or 1584_._14_._peg_._2056 or 1584_._14_._peg_._2057 or 1584_._14_._peg_._313 or 1584_._14_._peg_._374 or 1584_._14_._peg_._397 or 1584_._14_._peg_._615 or 1584_._14_._peg_._644 or 1584_._14_._peg_._653 or 1584_._14_._peg_._88)

24. Ammonia transport via diffusion (rxn05466_c)
   NH3 [extracellular] ⇌ NH3 [cytosol]
   Genes: 1584_._14_._peg_._628

25. arginine/ornithine antiporter (rxn10131_c)
   L-Arginine [extracellular] + Ornithine [cytosol] ⇌ L-Arginine [cytosol] + Ornithine [extracellular]
   Genes: 1584_._14_._peg_._1694

26. oligopeptide-transporting ATPase (rxn05535_c), EC 3.6.3.23, 3.A.1.5.-
   H2O [cytosol] + ATP [cytosol] + Gly-Met [extracellular] → ADP [cytosol] + Phosphate [cytosol] + H+ [cytosol] + Gly-Met [cytosol]
   Genes: (1584_._14_._peg_._2061 or 1584_._14_._peg_._377) or (1584_._14_._peg_._2059 or 1584_._14_._peg_._375) or (1584_._14_._peg_._2060 or 1584_._14_._peg_._378) or (1584_._14_._peg_._1223 or 1584_._14_._peg_._1461 or 1584_._14_._peg_._1552 or 1584_._14_._peg_._2017 or 1584_._14_._peg_._2050 or 1584_._14_._peg_._2051 or 1584_._14_._peg_._2053 or 1584_._14_._peg_._2055 or 1584_._14_._peg_._2056 or 1584_._14_._peg_._2057 or 1584_._14_._peg_._313 or 1584_._14_._peg_._374 or 1584_._14_._peg_._397 or 1584_._14_._peg_._615 or 1584_._14_._peg_._644 or 1584_._14_._peg_._653 or 1584_._14_._peg_._88)

27. phosphate-transporting ATPase (rxn05145_c), EC 3.6.3.27, 3.A.1.7.-, 7.3.2.1
   H2O [cytosol] + ATP [cytosol] + Phosphate [extracellular] ⇌ ADP [cytosol] + 2 Phosphate [cytosol] + H+ [cytosol]
   Genes: 1584_._14_._peg_._1675 and 1584_._14_._peg_._1676 and 1584_._14_._peg_._1677 and 1584_._14_._peg_._1678

28. nonpolar-amino-acid-transporting ATPase (rxn05219_c), EC 3.6.3.22
   H2O [cytosol] + ATP [cytosol] + L-Methionine [extracellular] → ADP [cytosol] + Phosphate [cytosol] + L-Methionine [cytosol] + H+ [cytosol]
   Genes: (1584_._14_._peg_._1563 or 1584_._14_._peg_._1898) and 1584_._14_._peg_._1565

29. zinc transport via ABC system (rxn05150_c), EC 3.A.1.15.-, 7.2.2.s
   H2O [cytosol] + ATP [cytosol] + Zn2+ [extracellular] → ADP [cytosol] + Phosphate [cytosol] + Zn2+ [cytosol] + H+ [cytosol]
   Genes: 1584_._14_._peg_._932

30. oligopeptide-transporting ATPase (rxn05533_c), EC 3.6.3.23, 3.A.1.5.-
   H2O [cytosol] + ATP [cytosol] + ala-L-asp-L [extracellular] → ADP [cytosol] + Phosphate [cytosol] + H+ [cytosol] + ala-L-asp-L [cytosol]
   Genes: (1584_._14_._peg_._2061 or 1584_._14_._peg_._377) or (1584_._14_._peg_._2059 or 1584_._14_._peg_._375) or (1584_._14_._peg_._2060 or 1584_._14_._peg_._378) or (1584_._14_._peg_._1223 or 1584_._14_._peg_._1461 or 1584_._14_._peg_._1552 or 1584_._14_._peg_._2017 or 1584_._14_._peg_._2050 or 1584_._14_._peg_._2051 or 1584_._14_._peg_._2053 or 1584_._14_._peg_._2055 or 1584_._14_._peg_._2056 or 1584_._14_._peg_._2057 or 1584_._14_._peg_._313 or 1584_._14_._peg_._374 or 1584_._14_._peg_._397 or 1584_._14_._peg_._615 or 1584_._14_._peg_._644 or 1584_._14_._peg_._653 or 1584_._14_._peg_._88)

31. Gly-Phe ABC transporters (rxn12850_c), EC 3.A.1.5.-
   H2O [cytosol] + ATP [cytosol] + Gly-Phe [extracellular] → ADP [cytosol] + Phosphate [cytosol] + H+ [cytosol] + Gly-Phe [cytosol]
   Genes: (1584_._14_._peg_._2061 or 1584_._14_._peg_._377) or (1584_._14_._peg_._2059 or 1584_._14_._peg_._375) or (1584_._14_._peg_._2060 or 1584_._14_._peg_._378) or (1584_._14_._peg_._1223 or 1584_._14_._peg_._1461 or 1584_._14_._peg_._1552 or 1584_._14_._peg_._2017 or 1584_._14_._peg_._2050 or 1584_._14_._peg_._2051 or 1584_._14_._peg_._2053 or 1584_._14_._peg_._2055 or 1584_._14_._peg_._2056 or 1584_._14_._peg_._2057 or 1584_._14_._peg_._313 or 1584_._14_._peg_._374 or 1584_._14_._peg_._397 or 1584_._14_._peg_._615 or 1584_._14_._peg_._644 or 1584_._14_._peg_._653 or 1584_._14_._peg_._88)

32. D-serine transport via proton symport (rxn05649_c), EC 2.A.3.1.-
   H+ [extracellular] + D-Serine [extracellular] ⇌ H+ [cytosol] + D-Serine [cytosol]
   Genes: 1584_._14_._peg_._773

33. SERt2 (rxn05307_c), EC 2.A.42.-.-
   L-Serine [extracellular] + H+ [extracellular] ⇌ L-Serine [cytosol] + H+ [cytosol]
   Genes: 1584_._14_._peg_._773

34. D-methionine transport via ABC system (rxn05183_c), EC 7.4.2.j
   H2O [cytosol] + ATP [cytosol] + D-Methionine [extracellular] → ADP [cytosol] + Phosphate [cytosol] + H+ [cytosol] + D-Methionine [cytosol]
   Genes: (1584_._14_._peg_._1563 or 1584_._14_._peg_._1898) and 1584_._14_._peg_._1565

35. Butyro-betaine ABC transport (rxn05193_c)
   H2O [cytosol] + ATP [cytosol] + Butyro-betaine [extracellular] → ADP [cytosol] + Phosphate [cytosol] + H+ [cytosol] + Butyro-betaine [cytosol]
   Genes: 1584_._14_._peg_._52 and 1584_._14_._peg_._52 and 1584_._14_._peg_._53

36. Gly-Cys ABC transporters (rxn12848_c), EC 3.A.1.5.-
   H2O [cytosol] + ATP [cytosol] + Gly-Cys [extracellular] → ADP [cytosol] + Phosphate [cytosol] + H+ [cytosol] + Gly-Cys [cytosol]
   Genes: (1584_._14_._peg_._2061 or 1584_._14_._peg_._377) or (1584_._14_._peg_._2059 or 1584_._14_._peg_._375) or (1584_._14_._peg_._2060 or 1584_._14_._peg_._378) or (1584_._14_._peg_._1223 or 1584_._14_._peg_._1461 or 1584_._14_._peg_._1552 or 1584_._14_._peg_._2017 or 1584_._14_._peg_._2050 or 1584_._14_._peg_._2051 or 1584_._14_._peg_._2053 or 1584_._14_._peg_._2055 or 1584_._14_._peg_._2056 or 1584_._14_._peg_._2057 or 1584_._14_._peg_._313 or 1584_._14_._peg_._374 or 1584_._14_._peg_._397 or 1584_._14_._peg_._615 or 1584_._14_._peg_._644 or 1584_._14_._peg_._653 or 1584_._14_._peg_._88)

37. oligopeptide-transporting ATPase (rxn05547_c), EC 3.6.3.23, 3.A.1.5.-
   H2O [cytosol] + ATP [cytosol] + Gly-Gln [extracellular] → ADP [cytosol] + Phosphate [cytosol] + H+ [cytosol] + Gly-Gln [cytosol]
   Genes: (1584_._14_._peg_._2061 or 1584_._14_._peg_._377) or (1584_._14_._peg_._2059 or 1584_._14_._peg_._375) or (1584_._14_._peg_._2060 or 1584_._14_._peg_._378) or (1584_._14_._peg_._1223 or 1584_._14_._peg_._1461 or 1584_._14_._peg_._1552 or 1584_._14_._peg_._2017 or 1584_._14_._peg_._2050 or 1584_._14_._peg_._2051 or 1584_._14_._peg_._2053 or 1584_._14_._peg_._2055 or 1584_._14_._peg_._2056 or 1584_._14_._peg_._2057 or 1584_._14_._peg_._313 or 1584_._14_._peg_._374 or 1584_._14_._peg_._397 or 1584_._14_._peg_._615 or 1584_._14_._peg_._644 or 1584_._14_._peg_._653 or 1584_._14_._peg_._88)

38. riboflavin transport in via proton symport (rxn05645_c)
   H+ [extracellular] + Riboflavin [extracellular] ⇌ H+ [cytosol] + Riboflavin [cytosol]
   Genes: 1584_._14_._peg_._1607

39. D-alanine transport via proton symport (rxn05494_c), EC 2.A.3.1.-
   H+ [extracellular] + D-Alanine [extracellular] ⇌ H+ [cytosol] + D-Alanine [cytosol]
   Genes: 1584_._14_._peg_._773 or 1584_._14_._peg_._773

40. Glycine betaine transport via ABC system (rxn05181_c), EC 3.A.1.12.-
   H2O [cytosol] + ATP [cytosol] + BET [extracellular] → ADP [cytosol] + Phosphate [cytosol] + H+ [cytosol] + BET [cytosol]
   Genes: (1584_._14_._peg_._52 and 1584_._14_._peg_._52 and 1584_._14_._peg_._53) or 1584_._14_._peg_._53

41. Gly-Try ABC transporters (rxn12851_c), EC 3.A.1.5.-
   H2O [cytosol] + ATP [cytosol] + Gly-Tyr [extracellular] → ADP [cytosol] + Phosphate [cytosol] + H+ [cytosol] + Gly-Tyr [cytosol]
   Genes: (1584_._14_._peg_._2061 or 1584_._14_._peg_._377) or (1584_._14_._peg_._2059 or 1584_._14_._peg_._375) or (1584_._14_._peg_._2060 or 1584_._14_._peg_._378) or (1584_._14_._peg_._1223 or 1584_._14_._peg_._1461 or 1584_._14_._peg_._1552 or 1584_._14_._peg_._2017 or 1584_._14_._peg_._2050 or 1584_._14_._peg_._2051 or 1584_._14_._peg_._2053 or 1584_._14_._peg_._2055 or 1584_._14_._peg_._2056 or 1584_._14_._peg_._2057 or 1584_._14_._peg_._313 or 1584_._14_._peg_._374 or 1584_._14_._peg_._397 or 1584_._14_._peg_._615 or 1584_._14_._peg_._644 or 1584_._14_._peg_._653 or 1584_._14_._peg_._88)

42. ATP phosphohydrolase (ferric-ion-transporting) (rxn05195_c), EC 3.6.3.30, 7.2.2.e
   H2O [cytosol] + ATP [cytosol] + fe3 [extracellular] → ADP [cytosol] + Phosphate [cytosol] + H+ [cytosol] + fe3 [cytosol]

43. Proton sodium antiport (rxn05209_c)
   H+ [cytosol] + Na+ [extracellular] ⇌ H+ [extracellular] + Na+ [cytosol]
   Genes: 1584_._14_._peg_._1018 or (1584_._14_._peg_._1018 and 1584_._14_._peg_._782)

44. cobalt transport in/out via permease (no H+) (rxn10474_c)
   Co2+ [cytosol] ⇌ Co2+ [extracellular]
   Genes: 1584_._14_._peg_._819

45. arsenobetaine transport in via ABC system (rxn05504_c)
   H2O [cytosol] + ATP [cytosol] + ARSENOBETAINE [extracellular] → ADP [cytosol] + Phosphate [cytosol] + H+ [cytosol] + ARSENOBETAINE [cytosol]
   Genes: 1584_._14_._peg_._52 and 1584_._14_._peg_._52 and 1584_._14_._peg_._53

46. L-methionine S-oxide transport via ABC system (rxn05613_c)
   H2O [cytosol] + ATP [cytosol] + L-Methionine S-oxide [extracellular] → ADP [cytosol] + Phosphate [cytosol] + H+ [cytosol] + L-Methionine S-oxide [cytosol]
   Genes: (1584_._14_._peg_._1563 or 1584_._14_._peg_._1898) and 1584_._14_._peg_._1565

47. Mercury (Hg+2) ABC transporter (rxn10343_c)
   H2O [cytosol] + ATP [cytosol] + Hg2+ [cytosol] → ADP [cytosol] + Phosphate [cytosol] + H+ [cytosol] + Hg2+ [extracellular]
   Genes: 1584_._14_._peg_._1419 or 1584_._14_._peg_._144

48. oligopeptide-transporting ATPase (rxn05544_c), EC 3.6.3.23, 3.A.1.5.-
   H2O [cytosol] + ATP [cytosol] + Ala-Leu [extracellular] → ADP [cytosol] + Phosphate [cytosol] + H+ [cytosol] + Ala-Leu [cytosol]
   Genes: (1584_._14_._peg_._2061 or 1584_._14_._peg_._377) or (1584_._14_._peg_._2059 or 1584_._14_._peg_._375) or (1584_._14_._peg_._2060 or 1584_._14_._peg_._378) or (1584_._14_._peg_._1223 or 1584_._14_._peg_._1461 or 1584_._14_._peg_._1552 or 1584_._14_._peg_._2017 or 1584_._14_._peg_._2050 or 1584_._14_._peg_._2051 or 1584_._14_._peg_._2053 or 1584_._14_._peg_._2055 or 1584_._14_._peg_._2056 or 1584_._14_._peg_._2057 or 1584_._14_._peg_._313 or 1584_._14_._peg_._374 or 1584_._14_._peg_._397 or 1584_._14_._peg_._615 or 1584_._14_._peg_._644 or 1584_._14_._peg_._653 or 1584_._14_._peg_._88)

49. oligopeptide-transporting ATPase (rxn05537_c), EC 3.6.3.23
   H2O [cytosol] + ATP [cytosol] + gly-asp-L [extracellular] → ADP [cytosol] + Phosphate [cytosol] + H+ [cytosol] + gly-asp-L [cytosol]
   Genes: (1584_._14_._peg_._2061 or 1584_._14_._peg_._377) or (1584_._14_._peg_._2059 or 1584_._14_._peg_._375) or (1584_._14_._peg_._2060 or 1584_._14_._peg_._378) or (1584_._14_._peg_._1223 or 1584_._14_._peg_._1461 or 1584_._14_._peg_._1552 or 1584_._14_._peg_._2017 or 1584_._14_._peg_._2050 or 1584_._14_._peg_._2051 or 1584_._14_._peg_._2053 or 1584_._14_._peg_._2055 or 1584_._14_._peg_._2056 or 1584_._14_._peg_._2057 or 1584_._14_._peg_._313 or 1584_._14_._peg_._374 or 1584_._14_._peg_._397 or 1584_._14_._peg_._615 or 1584_._14_._peg_._644 or 1584_._14_._peg_._653 or 1584_._14_._peg_._88)

50. Hypoxanthine ion-coupled transport (rxn05201_c)
   H+ [extracellular] + HYXN [extracellular] ⇌ H+ [cytosol] + HYXN [cytosol]
   Genes: 1584_._14_._peg_._157

51. Crotono-betaine ABC transport (rxn05192_c)
   H2O [cytosol] + ATP [cytosol] + crotonobetaine [extracellular] → ADP [cytosol] + Phosphate [cytosol] + H+ [cytosol] + crotonobetaine [cytosol]
   Genes: 1584_._14_._peg_._52 and 1584_._14_._peg_._52 and 1584_._14_._peg_._53

52. Dipeptide transport via ABC system (gly-pro-L) (rxn05538_c), EC 3.A.1.5.-
   H2O [cytosol] + ATP [cytosol] + gly-pro-L [extracellular] → ADP [cytosol] + Phosphate [cytosol] + H+ [cytosol] + gly-pro-L [cytosol]
   Genes: (1584_._14_._peg_._2061 or 1584_._14_._peg_._377) or (1584_._14_._peg_._2059 or 1584_._14_._peg_._375) or (1584_._14_._peg_._2060 or 1584_._14_._peg_._378) or (1584_._14_._peg_._1223 or 1584_._14_._peg_._1461 or 1584_._14_._peg_._1552 or 1584_._14_._peg_._2017 or 1584_._14_._peg_._2050 or 1584_._14_._peg_._2051 or 1584_._14_._peg_._2053 or 1584_._14_._peg_._2055 or 1584_._14_._peg_._2056 or 1584_._14_._peg_._2057 or 1584_._14_._peg_._313 or 1584_._14_._peg_._374 or 1584_._14_._peg_._397 or 1584_._14_._peg_._615 or 1584_._14_._peg_._644 or 1584_._14_._peg_._653 or 1584_._14_._peg_._88)

53. Gly-Leu ABC transporters (rxn12849_c), EC 3.A.1.5.-
   H2O [cytosol] + ATP [cytosol] + Gly-Leu [extracellular] → ADP [cytosol] + Phosphate [cytosol] + H+ [cytosol] + Gly-Leu [cytosol]
   Genes: (1584_._14_._peg_._2061 or 1584_._14_._peg_._377) or (1584_._14_._peg_._2059 or 1584_._14_._peg_._375) or (1584_._14_._peg_._2060 or 1584_._14_._peg_._378) or (1584_._14_._peg_._1223 or 1584_._14_._peg_._1461 or 1584_._14_._peg_._1552 or 1584_._14_._peg_._2017 or 1584_._14_._peg_._2050 or 1584_._14_._peg_._2051 or 1584_._14_._peg_._2053 or 1584_._14_._peg_._2055 or 1584_._14_._peg_._2056 or 1584_._14_._peg_._2057 or 1584_._14_._peg_._313 or 1584_._14_._peg_._374 or 1584_._14_._peg_._397 or 1584_._14_._peg_._615 or 1584_._14_._peg_._644 or 1584_._14_._peg_._653 or 1584_._14_._peg_._88)

54. O2 transport via diffusion (rxn05468_c)
   O2 [extracellular] ⇌ O2 [cytosol]

55. Dipeptide transport via ABC system (gly-glu) (rxn05534_c)
   H2O [cytosol] + ATP [cytosol] + gly-glu-L [extracellular] → ADP [cytosol] + Phosphate [cytosol] + H+ [cytosol] + gly-glu-L [cytosol]
   Genes: (1584_._14_._peg_._2061 or 1584_._14_._peg_._377) or (1584_._14_._peg_._2059 or 1584_._14_._peg_._375) or (1584_._14_._peg_._2060 or 1584_._14_._peg_._378) or (1584_._14_._peg_._1223 or 1584_._14_._peg_._1461 or 1584_._14_._peg_._1552 or 1584_._14_._peg_._2017 or 1584_._14_._peg_._2050 or 1584_._14_._peg_._2051 or 1584_._14_._peg_._2053 or 1584_._14_._peg_._2055 or 1584_._14_._peg_._2056 or 1584_._14_._peg_._2057 or 1584_._14_._peg_._313 or 1584_._14_._peg_._374 or 1584_._14_._peg_._397 or 1584_._14_._peg_._615 or 1584_._14_._peg_._644 or 1584_._14_._peg_._653 or 1584_._14_._peg_._88)

56. oligopeptide-transporting ATPase (rxn05540_c), EC 3.6.3.23, 3.A.1.5.-
   H2O [cytosol] + ATP [cytosol] + Ala-Gln [extracellular] → ADP [cytosol] + Phosphate [cytosol] + H+ [cytosol] + Ala-Gln [cytosol]
   Genes: (1584_._14_._peg_._2061 or 1584_._14_._peg_._377) or (1584_._14_._peg_._2059 or 1584_._14_._peg_._375) or (1584_._14_._peg_._2060 or 1584_._14_._peg_._378) or (1584_._14_._peg_._1223 or 1584_._14_._peg_._1461 or 1584_._14_._peg_._1552 or 1584_._14_._peg_._2017 or 1584_._14_._peg_._2050 or 1584_._14_._peg_._2051 or 1584_._14_._peg_._2053 or 1584_._14_._peg_._2055 or 1584_._14_._peg_._2056 or 1584_._14_._peg_._2057 or 1584_._14_._peg_._313 or 1584_._14_._peg_._374 or 1584_._14_._peg_._397 or 1584_._14_._peg_._615 or 1584_._14_._peg_._644 or 1584_._14_._peg_._653 or 1584_._14_._peg_._88)

57. Uracil permease (rxn05197_c), EC 2.A.40.-.-
   H+ [extracellular] + Uracil [extracellular] ⇌ H+ [cytosol] + Uracil [cytosol]
   Genes: 1584_._14_._peg_._1315

58. ATP phosphohydrolase (polar-amino-acid-importing) (rxn05155_c), EC 3.6.3.21, 7.4.2.1
   H2O [cytosol] + ATP [cytosol] + L-Glutamine [extracellular] → ADP [cytosol] + Phosphate [cytosol] + L-Glutamine [cytosol] + H+ [cytosol]
   Genes: 1584_._14_._peg_._155

59. Dipeptide transport via ABC system (met-ala) (rxn05536_c), EC 3.A.1.5.-
   H2O [cytosol] + ATP [cytosol] + met-L-ala-L [extracellular] → ADP [cytosol] + Phosphate [cytosol] + H+ [cytosol] + met-L-ala-L [cytosol]
   Genes: (1584_._14_._peg_._2061 or 1584_._14_._peg_._377) or (1584_._14_._peg_._2059 or 1584_._14_._peg_._375) or (1584_._14_._peg_._2060 or 1584_._14_._peg_._378) or (1584_._14_._peg_._1223 or 1584_._14_._peg_._1461 or 1584_._14_._peg_._1552 or 1584_._14_._peg_._2017 or 1584_._14_._peg_._2050 or 1584_._14_._peg_._2051 or 1584_._14_._peg_._2053 or 1584_._14_._peg_._2055 or 1584_._14_._peg_._2056 or 1584_._14_._peg_._2057 or 1584_._14_._peg_._313 or 1584_._14_._peg_._374 or 1584_._14_._peg_._397 or 1584_._14_._peg_._615 or 1584_._14_._peg_._644 or 1584_._14_._peg_._653 or 1584_._14_._peg_._88)

60. Dipeptide transport via ABC system (gly-asn) (rxn05546_c), EC 3.A.1.5.-
   H2O [cytosol] + ATP [cytosol] + gly-asn-L [extracellular] → ADP [cytosol] + Phosphate [cytosol] + H+ [cytosol] + gly-asn-L [cytosol]
   Genes: (1584_._14_._peg_._2061 or 1584_._14_._peg_._377) or (1584_._14_._peg_._2059 or 1584_._14_._peg_._375) or (1584_._14_._peg_._2060 or 1584_._14_._peg_._378) or (1584_._14_._peg_._1223 or 1584_._14_._peg_._1461 or 1584_._14_._peg_._1552 or 1584_._14_._peg_._2017 or 1584_._14_._peg_._2050 or 1584_._14_._peg_._2051 or 1584_._14_._peg_._2053 or 1584_._14_._peg_._2055 or 1584_._14_._peg_._2056 or 1584_._14_._peg_._2057 or 1584_._14_._peg_._313 or 1584_._14_._peg_._374 or 1584_._14_._peg_._397 or 1584_._14_._peg_._615 or 1584_._14_._peg_._644 or 1584_._14_._peg_._653 or 1584_._14_._peg_._88)

61. Potassium uptake (rxn05206_c), EC 1.A.1.-.-
   K+ [extracellular] ⇌ K+ [cytosol]
   Genes: 1584_._14_._peg_._560

62. oligopeptide-transporting ATPase (rxn05543_c), EC 3.6.3.23, 3.A.1.5.-
   H2O [cytosol] + ATP [cytosol] + Ala-His [extracellular] → ADP [cytosol] + Phosphate [cytosol] + H+ [cytosol] + Ala-His [cytosol]
   Genes: (1584_._14_._peg_._2061 or 1584_._14_._peg_._377) or (1584_._14_._peg_._2059 or 1584_._14_._peg_._375) or (1584_._14_._peg_._2060 or 1584_._14_._peg_._378) or (1584_._14_._peg_._1223 or 1584_._14_._peg_._1461 or 1584_._14_._peg_._1552 or 1584_._14_._peg_._2017 or 1584_._14_._peg_._2050 or 1584_._14_._peg_._2051 or 1584_._14_._peg_._2053 or 1584_._14_._peg_._2055 or 1584_._14_._peg_._2056 or 1584_._14_._peg_._2057 or 1584_._14_._peg_._313 or 1584_._14_._peg_._374 or 1584_._14_._peg_._397 or 1584_._14_._peg_._615 or 1584_._14_._peg_._644 or 1584_._14_._peg_._653 or 1584_._14_._peg_._88)

63. thiamine transport via ABC system (rxn05177_c), EC 7.6.2.p
   H2O [cytosol] + ATP [cytosol] + Thiamin [extracellular] → ADP [cytosol] + Phosphate [cytosol] + H+ [cytosol] + Thiamin [cytosol]
   Genes: 1584_._14_._peg_._1937 and 1584_._14_._peg_._1938

64. CO2 transporter via diffusion (rxn05467_c)
   CO2 [extracellular] ⇌ CO2 [cytosol]

65. CoA transporter (rxn10832_c)
   CoA [extracellular] → CoA [cytosol]

66. spermidine transport via ABC system (rxn05175_c), EC 3.6.3.31
   H2O [cytosol] + ATP [cytosol] + Spermidine [extracellular] → ADP [cytosol] + Phosphate [cytosol] + H+ [cytosol] + Spermidine [cytosol]

67. Branched chain amino acid:H+ symporter (Isoleucine) (rxn05244_c)
   H+ [extracellular] + L-Isoleucine [extracellular] → H+ [cytosol] + L-Isoleucine [cytosol]

68. NADH dehydrogenase (demethylmenaquinone-8 & 2.8 protons) (rxn10124_c), EC 1.6.5.3
   NAD [cytosol] + 2.8 H+ [extracellular] + 2-Demethylmenaquinol 8 [cytosol] → NADH [cytosol] + 3.8 H+ [cytosol] + 2-Demethylmenaquinone 8 [cytosol]

69. Heme transport via ABC system (rxn05148_c)
   H2O [cytosol] + ATP [cytosol] + Heme [extracellular] → ADP [cytosol] + Phosphate [cytosol] + Heme [cytosol] + H+ [cytosol]

70. sulfate transport in via proton symport (rxn05651_c), EC 2.A.53.-.-
   Sulfate [extracellular] + H+ [extracellular] → Sulfate [cytosol] + H+ [cytosol]

71. Transport of thymidine, extracellular (rxn05200_c)
   H+ [extracellular] + Thymidine [extracellular] → H+ [cytosol] + Thymidine [cytosol]

72. L-valine transport in via proton symport (rxn05669_c)
   H+ [extracellular] + L-Valine [extracellular] → H+ [cytosol] + L-Valine [cytosol]

73. folate transport via proton simport (rxn05255_c)
   H+ [extracellular] + Folate [extracellular] → H+ [cytosol] + Folate [cytosol]

74. chlorideion transport out via diffusion (rxn10473_c)
   Cl- [extracellular] → Cl- [cytosol]

75. calcium transport in/out via proton antiporter (rxn05514_c), EC 2.A.19.-.-
   Ca2+ [extracellular] + H+ [cytosol] → Ca2+ [cytosol] + H+ [extracellular]

76. Dephospho-CoA transporter (rxn13781_c)
   2 H+ [extracellular] + Dephospho-CoA [extracellular] → 2 H+ [cytosol] + Dephospho-CoA [cytosol]

77. M-diaminopimelic acid ABC transport (rxn10145_c), EC 7.4.2.-
   H2O [cytosol] + ATP [cytosol] + meso-2,6-Diaminopimelate [extracellular] → ADP [cytosol] + Phosphate [cytosol] + H+ [cytosol] + meso-2,6-Diaminopimelate [cytosol]

78. manganese transport in via proton symport (rxn05618_c), EC 2.A.55.-.-
   Mn2+ [extracellular] + H+ [extracellular] → Mn2+ [cytosol] + H+ [cytosol]

79. Menaquinone transport (rxn12664_c)
   Menaquinone 7 [extracellular] → Menaquinone 7 [cytosol]

80. Guanosine ion-coupled transport (rxn05204_c)
   H+ [extracellular] + Guanosine [extracellular] → H+ [cytosol] + Guanosine [cytosol]

81. NADP transporter (rxn13360_c)
   NADP [extracellular] → NADP [cytosol]

82. L-lysine reversible transport via proton symport (rxn09674_c)
   L-Lysine [extracellular] + H+ [extracellular] → L-Lysine [cytosol] + H+ [cytosol]

83. L-tryptophan transport in via proton symport (rxn05663_c), EC 2.A.3.1.-
   L-Tryptophan [extracellular] + H+ [extracellular] → L-Tryptophan [cytosol] + H+ [cytosol]

84. Octadecanoate transport via proton symport (rxn10161_c)
   H+ [extracellular] + ocdca [extracellular] → H+ [cytosol] + ocdca [cytosol]

85. Copper transport via ABC system (rxn10481_c)
   H2O [cytosol] + ATP [cytosol] + Cu2+ [extracellular] → ADP [cytosol] + Phosphate [cytosol] + Cu2+ [cytosol] + H+ [cytosol]
   Genes: 1584_._14_._peg_._1419 or 1584_._14_._peg_._144

86. Copper-transporting ATPase (rxn05528_c), EC 3.6.3.-, 3.6.3.4, 3.A.3.-.-
   H2O [cytosol] + ATP [cytosol] + Cu2+ [cytosol] → ADP [cytosol] + Phosphate [cytosol] + Cu2+ [extracellular] + H+ [cytosol]
   Genes: 1584_._14_._peg_._1419 or 1584_._14_._peg_._144

87. Mg2+-importing ATPase (rxn10571_c), EC 3.6.3.2, 7.2.2.m
   H2O [cytosol] + ATP [cytosol] + Mg [extracellular] → ADP [cytosol] + Phosphate [cytosol] + H+ [cytosol] + Mg [cytosol]

88. magnesium transport in/out via permease (no H+) (rxn05616_c), EC 1.A.35.-.-
   Mg [cytosol] ⇌ Mg [extracellular]
   Genes: 1584_._14_._peg_._819